One subsystem of AGORA2 Staphylococcus aureus M1193, a genome-scale metabolic model of Staphylococcus aureus M1193, version 2.01: 3 reactions and 1 gene.

1. salicylate,NADH:oxygen oxidoreductase, EC 1.14.13.1
   4-Hydroxymethylsalicylate + 2 proton + Nicotinamide adenine dinucleotide - reduced + O2 -> 4-Hydroxymethylcatechol + Carbon dioxide + Water + Nicotinamide adenine dinucleotide  (cytosol)
   Genes: I893_RS06200

2. salicylate,NADH:oxygen oxidoreductase, EC 1.14.13.1
   2 proton + m-Cresotic acid + Nicotinamide adenine dinucleotide - reduced + O2 -> 4-Methylcatechol + Carbon dioxide + Water + Nicotinamide adenine dinucleotide  (cytosol)
   Genes: I893_RS06200

3. salicylate,NADH:oxygen oxidoreductase, EC 1.14.13.1
   3-Methylsalicylate + 2 proton + Nicotinamide adenine dinucleotide - reduced + O2 -> 3-Methylcatechol + Carbon dioxide + Water + Nicotinamide adenine dinucleotide  (cytosol)
   Genes: I893_RS06200

Subsystem: Naphthalene degradation